KBase model GCF_001007935.1: Nicotinate and nicotinamide metabolism
Organism: Nitrosomonas communis
10 reactions and 11 genes.
The model file names no subsystems; reactions are grouped by the subsystem or pathway that their identifiers have in BiGG, VMH, KEGG or MetaCyc, so a group may be only a fragment of its pathway.

- H2O + Nicotinamide -> NH3 + Niacin in the cytosol. Nicotinamide amidohydrolase (EC 3.5.1.19, 3.5.1.4), encoded by AAW31_RS18060.
- PPi + Nicotinate ribonucleotide <-> PRPP + Niacin in the cytosol. Nicotinate D-ribonucleotide:diphosphate phosphoribosyltransferase (EC 2.4.2.11), encoded by AAW31_RS18055.
- H+ + PRPP + Quinolinate -> CO2 + PPi + Nicotinate ribonucleotide in the cytosol. Nicotinate-nucleotide:pyrophosphate phosphoribosyltransferase (carboxylating) (EC 2.4.2.19), encoded by AAW31_RS09870.
- ATP + Nicotinate ribonucleotide <-> PPi + Deamido-NAD in the cytosol. ATP:nicotinamide-nucleotide adenylyltransferase (EC 2.7.7.1, 2.7.7.18), encoded by AAW31_RS15015.
- H2O + ATP + L-Glutamine + Deamido-NAD -> NAD + PPi + AMP + L-Glutamate + 2 H+ in the cytosol. Deamido-NAD+:L-glutamine amido-ligase (AMP-forming) (EC 6.3.5.1), encoded by AAW31_RS09865.
- ATP + NH3 + Deamido-NAD -> NAD + PPi + AMP + 2 H+ in the cytosol. deamido-NAD+:ammonia ligase (AMP-forming) (EC 6.3.1.5, 6.3.5.1), encoded by AAW31_RS09865.
- NAD + NADPH <-> NADH + NADP in the cytosol. NADPH:NAD+ oxidoreductase (B-specific) (EC 1.6.1.1, 1.6.1.2, 1.6.1.3), encoded by (AAW31_RS00955 and AAW31_RS00960) or AAW31_RS00950.
- ATP + NAD <-> NADP + ADP + H+ in the cytosol. ATP:NAD+ 2'-phosphotransferase (EC 2.7.1.23), encoded by AAW31_RS02415.
- O2 + L-Aspartate -> H2O2 + H+ + Iminoaspartate in the cytosol. L-aspartate:oxygen oxidoreductase (EC 1.4.3.16), encoded by AAW31_RS15625.
- Glycerone-phosphate + Iminoaspartate -> 2 H2O + Phosphate + Quinolinate in the cytosol. glycerone phosphate:iminosuccinate alkyltransferase (cyclizing) (EC 2.5.1.72), encoded by AAW31_RS09225.